Pathway: 2-Oxocarboxylic acid metabolism - Alistipes finegoldii
KEGG pathway afd01210
Organism: Alistipes finegoldii (Prokaryotes > Bacteria > Bacteroidota > Alistipes)
Derived from the reference map by orthology, which does not show that the pathway is active here.
Class: Pathway map

2-Oxocarboxylic acids, also called 2-oxo acids and alpha-keto acids, are the most elementary set of metabolites that includes pyruvate (2-oxopropanoate), 2-oxobutanoate, oxaloacetate (2-oxosuccinate) and 2-oxoglutarate. This diagram illustrates the architecture of chain extension and modification reaction modules for 2-oxocarboxylic acids. The chain extension module RM001 is a tricarboxylic pathway where acetyl-CoA derived carbon is used to extend the chain length by one. The chain modification modules RM002 (including RM032) and RM033, together with a reductive amination step (RC00006 or RC00036), generate basic and branched-chain amino acids, respectively. The modification module RM030 is used in the biosynthesis of glucosinolates, a class of plant secondary metabolites, for conversion to oxime followed by addition of thio-glucose moiety. Furthermore, the chain extension from 2-oxoadipate to 2-oxosuberate is followed by coenzyme B biosynthesis in methonogenic archaea.

Valine/isoleucine biosynthesis, pyruvate => valine / 2-oxobutanoate => isoleucine (module M00019, complete in this genome)
1) Pyruvate => (S)-2-Acetolactate. (S)-2-Acetolactate + CO2 <=> 2 Pyruvate (R00226, EC 2.2.1.6). Catalysed by acetolactate synthase I/II/III large subunit: Alfi_1458; acetolactate synthase I/III small subunit: Alfi_1459.
2) (S)-2-Acetolactate <=> 3-Hydroxy-3-methyl-2-oxobutanoic acid (R05071, EC 1.1.1.86). Catalysed by ketol-acid reductoisomerase: Alfi_1460.
3) 3-Hydroxy-3-methyl-2-oxobutanoic acid => (R)-2,3-Dihydroxy-3-methylbutanoate. (R)-2,3-Dihydroxy-3-methylbutanoate + NADP+ <=> 3-Hydroxy-3-methyl-2-oxobutanoic acid + NADPH + H+ (R04440, EC 1.1.1.86). Catalysed by ketol-acid reductoisomerase: Alfi_1460.
* Alternative to steps 2-3: (S)-2-Acetolactate => (R)-2,3-Dihydroxy-3-methylbutanoate. (R)-2,3-Dihydroxy-3-methylbutanoate + NADP+ <=> (S)-2-Acetolactate + NADPH + H+ (R04439, EC 1.1.1.86). Catalysed by ketol-acid reductoisomerase: Alfi_1460.
4) (R)-2,3-Dihydroxy-3-methylbutanoate => 3-Methyl-2-oxobutanoic acid. (R)-2,3-Dihydroxy-3-methylbutanoate <=> 3-Methyl-2-oxobutanoic acid + H2O (R04441, EC 4.2.1.9). Catalysed by dihydroxy-acid dehydratase: Alfi_1457.
5) 3-Methyl-2-oxobutanoic acid <=> L-Valine. L-Valine + 2-Oxoglutarate <=> 3-Methyl-2-oxobutanoic acid + L-Glutamate (R01214, EC 2.6.1.42). Catalysed by branched-chain amino acid aminotransferase: Alfi_1490.
6) New starting compound: 2-Oxobutanoate => (S)-2-Aceto-2-hydroxybutanoate. Pyruvate + 2-Oxobutanoate <=> (S)-2-Aceto-2-hydroxybutanoate + CO2 (R08648, EC 2.2.1.6). Catalysed by acetolactate synthase I/II/III large subunit: Alfi_1458; acetolactate synthase I/III small subunit: Alfi_1459.
7) (S)-2-Aceto-2-hydroxybutanoate <=> (R)-3-Hydroxy-3-methyl-2-oxopentanoate (R05069, EC 1.1.1.86). Catalysed by ketol-acid reductoisomerase: Alfi_1460.
8) (R)-3-Hydroxy-3-methyl-2-oxopentanoate => (R)-2,3-Dihydroxy-3-methylpentanoate. (R)-2,3-Dihydroxy-3-methylpentanoate + NADP+ <=> (R)-3-Hydroxy-3-methyl-2-oxopentanoate + NADPH + H+ (R05068, EC 1.1.1.86). Catalysed by ketol-acid reductoisomerase: Alfi_1460.
9) (R)-2,3-Dihydroxy-3-methylpentanoate => (S)-3-Methyl-2-oxopentanoic acid. (R)-2,3-Dihydroxy-3-methylpentanoate <=> (S)-3-Methyl-2-oxopentanoic acid + H2O (R05070, EC 4.2.1.9). Catalysed by dihydroxy-acid dehydratase: Alfi_1457.
10) (S)-3-Methyl-2-oxopentanoic acid <=> L-Isoleucine. L-Isoleucine + 2-Oxoglutarate <=> (S)-3-Methyl-2-oxopentanoic acid + L-Glutamate (R02199, EC 2.6.1.42). Catalysed by branched-chain amino acid aminotransferase: Alfi_1490.

Isoleucine biosynthesis, pyruvate => 2-oxobutanoate (module M00535, complete in this genome)
1) Pyruvate => (R)-2-Methylmalate. Acetyl-CoA + Pyruvate + H2O <=> (R)-2-Methylmalate + CoA (R07399, EC 2.3.3.21). Catalysed by (R)-citramalate synthase: Alfi_1453.
2) (R)-2-Methylmalate => 2-Methylmaleate. (R)-2-Methylmalate <=> 2-Methylmaleate + H2O (R03896, EC 4.2.1.35). Catalysed by 3-isopropylmalate/(R)-2-methylmalate dehydratase large subunit: Alfi_1451; 3-isopropylmalate/(R)-2-methylmalate dehydratase small subunit: Alfi_1452.
3) 2-Methylmaleate => D-erythro-3-Methylmalate. 2-Methylmaleate + H2O <=> D-erythro-3-Methylmalate (R03898, EC 4.2.1.35). Catalysed by 3-isopropylmalate/(R)-2-methylmalate dehydratase large subunit: Alfi_1451; 3-isopropylmalate/(R)-2-methylmalate dehydratase small subunit: Alfi_1452.
4) D-erythro-3-Methylmalate => 2-Oxobutanoate. 2-Oxobutanoate + CO2 + NADH + H+ <=> D-erythro-3-Methylmalate + NAD+ (R00994, EC 1.1.1.85). Catalysed by 3-isopropylmalate dehydrogenase: Alfi_1454.

Leucine biosynthesis, 2-oxoisovalerate => 2-oxoisocaproate (module M00432, complete in this genome)
1) 3-Methyl-2-oxobutanoic acid + Acetyl-CoA => alpha-Isopropylmalate. alpha-Isopropylmalate + CoA <=> Acetyl-CoA + 3-Methyl-2-oxobutanoic acid + H2O (R01213, EC 2.3.3.13). Catalysed by 2-isopropylmalate synthase: Alfi_1450.
2) alpha-Isopropylmalate => (2R,3S)-3-Isopropylmalate. alpha-Isopropylmalate <=> 2-Isopropylmaleate + H2O (R03968, EC 4.2.1.33). Catalysed by 3-isopropylmalate/(R)-2-methylmalate dehydratase large subunit: Alfi_1451; 3-isopropylmalate/(R)-2-methylmalate dehydratase small subunit: Alfi_1452. Then: (2R,3S)-3-Isopropylmalate <=> 2-Isopropylmaleate + H2O (R04001, EC 4.2.1.33). Catalysed by 3-isopropylmalate/(R)-2-methylmalate dehydratase large subunit: Alfi_1451; 3-isopropylmalate/(R)-2-methylmalate dehydratase small subunit: Alfi_1452.
3) (2R,3S)-3-Isopropylmalate => 4-Methyl-2-oxopentanoate. (2R,3S)-3-Isopropylmalate + NAD+ <=> (2S)-2-Isopropyl-3-oxosuccinate + NADH + H+ (R04426, EC 1.1.1.85). Catalysed by 3-isopropylmalate dehydrogenase: Alfi_1454. Then: 4-Methyl-2-oxopentanoate + CO2 <=> (2S)-2-Isopropyl-3-oxosuccinate (R01652). Non-enzymatic.

Pyruvate oxidation, pyruvate => acetyl-CoA (module M00307, complete in this genome)
1) Pyruvate + Thiamin diphosphate => 2-(alpha-Hydroxyethyl)thiamine diphosphate. Pyruvate + Thiamin diphosphate <=> 2-(alpha-Hydroxyethyl)thiamine diphosphate + CO2 (R00014, EC 2.2.1.6). Catalysed by acetolactate synthase I/II/III large subunit: Alfi_1458; acetolactate synthase I/III small subunit: Alfi_1459.
2) 2-(alpha-Hydroxyethyl)thiamine diphosphate + Enzyme N6-(lipoyl)lysine => [Dihydrolipoyllysine-residue acetyltransferase] S-acetyldihydrolipoyllysine + Thiamin diphosphate. Reaction R03270. No gene is listed for this step.
3) [Dihydrolipoyllysine-residue acetyltransferase] S-acetyldihydrolipoyllysine => Acetyl-CoA + Enzyme N6-(dihydrolipoyl)lysine. Reaction R02569. No gene is listed for this step.
* Alternative to steps 1-3: Pyruvate => Acetyl-CoA. Pyruvate + CoA + NAD+ <=> Acetyl-CoA + CO2 + NADH + H+ (R00209, EC 1.2.1.104). Catalysed by dihydrolipoyl dehydrogenase: Alfi_3291. Alternatively: 2 Reduced ferredoxin + Acetyl-CoA + CO2 + 2 H+ <=> 2 Oxidized ferredoxin + Pyruvate + CoA (R01196, EC 1.2.7.1, 1.2.7.11). Catalysed by 2-oxoglutarate/2-oxoacid ferredoxin oxidoreductase subunit alpha: Alfi_0047, Alfi_3271; 2-oxoglutarate/2-oxoacid ferredoxin oxidoreductase subunit beta: Alfi_0048, Alfi_3270; pyruvate-ferredoxin/flavodoxin oxidoreductase: Alfi_0159. Alternatively: Pyruvate + CoA + Oxidized flavodoxin <=> Acetyl-CoA + CO2 + Reduced flavodoxin (R10866, EC 1.2.8.1). Catalysed by pyruvate-ferredoxin/flavodoxin oxidoreductase: Alfi_0159.
4) Enzyme N6-(dihydrolipoyl)lysine => Enzyme N6-(lipoyl)lysine. Enzyme N6-(dihydrolipoyl)lysine + NAD+ <=> Enzyme N6-(lipoyl)lysine + NADH + H+ (R07618, EC 1.8.1.4). Catalysed by dihydrolipoyl dehydrogenase: Alfi_3291.

Ornithine biosynthesis, glutamate => ornithine (module M00028, partly present)
1) L-Glutamate => N-Acetyl-L-glutamate. Reaction R00259. No gene is listed for this step.
2) N-Acetyl-L-glutamate => N-Acetyl-L-glutamate 5-phosphate. ATP + N-Acetyl-L-glutamate <=> ADP + N-Acetyl-L-glutamate 5-phosphate (R02649, EC 2.7.2.8). Catalysed by acetylglutamate kinase: Alfi_1679.
3) N-Acetyl-L-glutamate 5-phosphate => N-Acetyl-L-glutamate 5-semialdehyde. N-Acetyl-L-glutamate 5-semialdehyde + Orthophosphate + NADP+ <=> N-Acetyl-L-glutamate 5-phosphate + NADPH + H+ (R03443, EC 1.2.1.38). Catalysed by N-acetyl-gamma-glutamyl-phosphate reductase: Alfi_1682.
4) N-Acetyl-L-glutamate 5-semialdehyde => N-Acetylornithine. N-Acetylornithine + 2-Oxoglutarate <=> N-Acetyl-L-glutamate 5-semialdehyde + L-Glutamate (R02283, EC 2.6.1.11). Catalysed by acetylornithine/N-succinyldiaminopimelate aminotransferase: Alfi_1681.
5) N-Acetylornithine => L-Ornithine. N-Acetylornithine + H2O <=> Acetate + L-Ornithine (R00669, EC 3.5.1.16). Catalysed by acetylornithine deacetylase: Alfi_1678.

Further reactions
* L-Aspartate => 4-Phospho-L-aspartate. ATP + L-Aspartate <=> ADP + 4-Phospho-L-aspartate (R00480, EC 2.7.2.4). Catalysed by aspartate kinase: Alfi_0907.
* 4-Phospho-L-aspartate => L-Aspartate 4-semialdehyde. L-Aspartate 4-semialdehyde + Orthophosphate + NADP+ <=> 4-Phospho-L-aspartate + NADPH + H+ (R02291, EC 1.2.1.11). Catalysed by aspartate-semialdehyde dehydrogenase: Alfi_0902.
* Links 2-Oxoglutarate + L-Phenylalanine and L-Glutamate + Phenylpyruvate. L-Phenylalanine + 2-Oxoglutarate <=> Phenylpyruvate + L-Glutamate (R00694, EC 2.6.1.1). Catalysed by aspartate aminotransferase: Alfi_2055.
* Links 2-Oxoglutarate + L-Tyrosine and L-Glutamate + 3-(4-Hydroxyphenyl)pyruvate. L-Tyrosine + 2-Oxoglutarate <=> 3-(4-Hydroxyphenyl)pyruvate + L-Glutamate (R00734, EC 2.6.1.1). Catalysed by aspartate aminotransferase: Alfi_2055.
* 2-Oxoglutarate => Succinyl-CoA. 2 Reduced ferredoxin + Succinyl-CoA + CO2 + 2 H+ <=> 2 Oxidized ferredoxin + 2-Oxoglutarate + CoA (R01197, EC 1.2.7.11, 1.2.7.3). Catalysed by 2-oxoglutarate/2-oxoacid ferredoxin oxidoreductase subunit alpha: Alfi_0047, Alfi_3271; 2-oxoglutarate/2-oxoacid ferredoxin oxidoreductase subunit beta: Alfi_0048, Alfi_3270; 2-oxoglutarate ferredoxin oxidoreductase subunit delta: Alfi_3272; 2-oxoglutarate ferredoxin oxidoreductase subunit gamma: Alfi_3269.
* 2-Oxoglutarate => Succinyl-CoA. 2-Oxoglutarate + CoA + NAD+ <=> Succinyl-CoA + CO2 + NADH + H+ (R08549, EC 1.2.1.105). Catalysed by dihydrolipoyl dehydrogenase: Alfi_3291.
* 2-Oxoadipate => Glutaryl-CoA. 2-Oxoadipate + CoA + NAD+ <=> Glutaryl-CoA + CO2 + NADH + H+ (R01933, EC 1.2.1.-). Catalysed by dihydrolipoyl dehydrogenase: Alfi_3291.
* 3-Methyl-2-oxobutanoic acid => 2-Methylpropanoyl-CoA. 3-Methyl-2-oxobutanoic acid + CoA + NAD+ <=> 2-Methylpropanoyl-CoA + CO2 + NADH + H+ (R01210, EC 1.2.1.25). Catalysed by dihydrolipoyl dehydrogenase: Alfi_3291.
* 2-Oxobutanoate <=> (S)-2-Aminobutanoate. (S)-2-Aminobutanoate + 2-Oxoglutarate <=> 2-Oxobutanoate + L-Glutamate (R10991, EC 2.6.1.42). Catalysed by branched-chain amino acid aminotransferase: Alfi_1490.
* (S)-3-Methyl-2-oxopentanoic acid => (S)-2-Methylbutanoyl-CoA. (S)-3-Methyl-2-oxopentanoic acid + CoA + NAD+ <=> (S)-2-Methylbutanoyl-CoA + CO2 + NADH + H+ (R03171, EC 1.2.1.25). Catalysed by dihydrolipoyl dehydrogenase: Alfi_3291.
* Oxaloacetate <=> L-Aspartate. L-Aspartate + 2-Oxoglutarate <=> Oxaloacetate + L-Glutamate (R00355, EC 2.6.1.1). Catalysed by aspartate aminotransferase: Alfi_2055.
* alpha-Isopropylmalate => (2R,3S)-3-Isopropylmalate. (2R,3S)-3-Isopropylmalate <=> alpha-Isopropylmalate (R10170, EC 4.2.1.33). Catalysed by 3-isopropylmalate/(R)-2-methylmalate dehydratase large subunit: Alfi_1451; 3-isopropylmalate/(R)-2-methylmalate dehydratase small subunit: Alfi_1452.
* (2R,3S)-3-Isopropylmalate => 4-Methyl-2-oxopentanoate. (2R,3S)-3-Isopropylmalate + NAD+ <=> 4-Methyl-2-oxopentanoate + CO2 + NADH + H+ (R10052, EC 1.1.1.85). Catalysed by 3-isopropylmalate dehydrogenase: Alfi_1454.
* 4-Methyl-2-oxopentanoate <=> L-Leucine. L-Leucine + 2-Oxoglutarate <=> 4-Methyl-2-oxopentanoate + L-Glutamate (R01090, EC 2.6.1.42). Catalysed by branched-chain amino acid aminotransferase: Alfi_1490.
* 4-Methyl-2-oxopentanoate => 3-Methylbutanoyl-CoA. 4-Methyl-2-oxopentanoate + CoA + NAD+ <=> 3-Methylbutanoyl-CoA + CO2 + NADH + H+ (R01651, EC 1.2.1.25). Catalysed by dihydrolipoyl dehydrogenase: Alfi_3291.
* 2-(2'-Methylthio)ethylmalic acid <=> 3-(2'-Methylthio)ethylmalic acid (R08620, EC 4.2.1.170). Catalysed by 3-isopropylmalate/(R)-2-methylmalate dehydratase large subunit: Alfi_1451.
* Links 2-Oxo-5-methylthiopentanoic acid and Homomethionine. 2-Oxo-5-methylthiopentanoic acid + L-Amino acid <=> Homomethionine + 2-Oxo acid (R08622, EC 2.6.1.-). Catalysed by branched-chain amino acid aminotransferase: Alfi_1490.
* 2-(3'-Methylthio)propylmalic acid <=> 3-(3'-Methylthio)propylmalic acid (R08624, EC 4.2.1.170). Catalysed by 3-isopropylmalate/(R)-2-methylmalate dehydratase large subunit: Alfi_1451.
* Links 2-Oxo-6-methylthiohexanoic acid and Dihomomethionine. 2-Oxo-6-methylthiohexanoic acid + L-Amino acid <=> Dihomomethionine + 2-Oxo acid (R08626, EC 2.6.1.-). Catalysed by branched-chain amino acid aminotransferase: Alfi_1490.
* 2-(4'-Methylthio)butylmalic acid <=> 3-(4'-Methylthio)butylmalic acid (R08628, EC 4.2.1.170). Catalysed by 3-isopropylmalate/(R)-2-methylmalate dehydratase large subunit: Alfi_1451.
* 2-(5'-Methylthio)pentylmalic acid <=> 3-(5'-Methylthio)pentylmalic acid (R08634, EC 4.2.1.170). Catalysed by 3-isopropylmalate/(R)-2-methylmalate dehydratase large subunit: Alfi_1451.
* 2-(6'-Methylthio)hexylmalic acid <=> 3-(6'-Methylthio)hexylmalic acid (R08641, EC 4.2.1.170). Catalysed by 3-isopropylmalate/(R)-2-methylmalate dehydratase large subunit: Alfi_1451.
* 2-(7'-Methylthio)heptylmalic acid <=> 3-(7'-Methylthio)heptylmalic acid (R08645, EC 4.2.1.170). Catalysed by 3-isopropylmalate/(R)-2-methylmalate dehydratase large subunit: Alfi_1451.

Modules complete in this genome
* Valine/isoleucine biosynthesis, pyruvate => valine / 2-oxobutanoate => isoleucine (M00019)
* Isoleucine biosynthesis, pyruvate => 2-oxobutanoate (M00535)
* Leucine biosynthesis, 2-oxoisovalerate => 2-oxoisocaproate (M00432)
* Pyruvate oxidation, pyruvate => acetyl-CoA (M00307)
